Bacillus_subtilis_subsp._subtilis_str._168_SEED_model (yw595/SEED): Reactions with no subsystem (part 5 of 5)
Organism: Bacillus subtilis subsp. subtilis str. 168
808 reactions and 519 genes.

651. cytosine transport in via proton symport
   H+ [extracellular] + Cytosine [extracellular] <=> H+ [cytosol] + Cytosine [cytosol]
   Genes: (peg.3654) or (peg.3876)

652. trans-4-Hydroxy-L-proline:NAD+ 5-oxidoreductase, EC 1.5.1.2
   NAD + trans-4-Hydroxy-L-proline <=> NADH + H+ + 3-Hydroxy-L-1-pyrroline-5-carboxylate  (cytosol)
   Genes: peg.1293

653. trans-4-Hydroxy-L-proline:NADP+ 5-oxidoreductase, EC 1.5.1.2
   NADP + trans-4-Hydroxy-L-proline <=> NADPH + H+ + 3-Hydroxy-L-1-pyrroline-5-carboxylate  (cytosol)
   Genes: peg.1293

654. dihydoorotic acid dehydrogenase (quinone8), EC 1.3.3.1, 1.3.5.2
   S-Dihydroorotate + Ubiquinone-8 => Orotate + Ubiquinol-8  (cytosol)
   Genes: peg.1555 and peg.1556

655. 2-dehydro-3-deoxy-D-gluconate transport via proton symport, reversible
   H+ [extracellular] + 2-keto-3-deoxygluconate [extracellular] <=> H+ [cytosol] + 2-keto-3-deoxygluconate [cytosol]
   Genes: peg.2214

656. FE3t4
   fe3 [extracellular] => fe3 [cytosol]
   Genes: peg.3831 and peg.3832

657. L-methionine S-oxide transport via ABC system
   H2O [cytosol] + ATP [cytosol] + L-Methionine S-oxide [extracellular] => ADP [cytosol] + Phosphate [cytosol] + H+ [cytosol] + L-Methionine S-oxide [cytosol]
   Genes: (peg.3045) or (peg.3278 and peg.3279 and peg.3280) or (peg.911)

658. succinate dehyrdogenase
   FADH2 + Ubiquinone-8 => FAD + Ubiquinol-8  (cytosol)
   Genes: peg.2846 and peg.2847 and peg.2848

659. Butyro-betaine ABC transport
   H2O [cytosol] + ATP [cytosol] + Butyro-betaine [extracellular] => ADP [cytosol] + Phosphate [cytosol] + H+ [cytosol] + Butyro-betaine [cytosol]
   Genes: peg.299 and peg.300 and peg.301

660. transport of (r)-3-hydroxybutanoate [extraorganism-cytosol](passive)
   (R)-3-Hydroxybutanoate [extracellular] <=> (R)-3-Hydroxybutanoate [cytosol]
   Genes: peg.3905

661. dCMP aminohydrolase, EC 3.5.4.12
   H2O + H+ + dCMP => NH3 + dUMP  (cytosol)
   Genes: peg.2561

662. 5'-nucleotidase (dUMP), EC 3.1.3.5
   H2O + dUMP => Phosphate + H+ + Deoxyuridine  (cytosol)
   Genes: (peg.3243) or (peg.733) or (peg.784)

663. deoxyuridine transport in via proton symport
   H+ [extracellular] + Deoxyuridine [extracellular] <=> H+ [cytosol] + Deoxyuridine [cytosol]
   Genes: (peg.3224 and peg.3907) or (peg.3907 and peg.3946)

664. arsenobetaine transport in via ABC system
   H2O [cytosol] + ATP [cytosol] + ARSENOBETAINE [extracellular] => ADP [cytosol] + Phosphate [cytosol] + H+ [cytosol] + ARSENOBETAINE [cytosol]
   Genes: peg.299 and peg.300 and peg.301

665. Lysophospholipase L1 (2-acylglycerophosphoethanolamine, n-C18:0) (periplasm), EC 3.1.1.5
   H2O + H+ + L-2-Lysophosphatidylethanolamine => Glycerophosphoethanolamine + ocdca  (cytosol)
   Genes: peg.3054

666. (S)-Hydroxyhexanoyl-CoA hydro-lyase, EC 4.2.1.17
   (S)-Hydroxyhexanoyl-CoA <=> H2O + (2E)-Hexenoyl-CoA  (cytosol)
   Genes: (peg.1719) or (peg.2857)

667. acyl-CoA dehydrogenase (hexanoyl-CoA), EC 1.3.99.3
   NADH + H+ + (2E)-Hexenoyl-CoA => NAD + Hexanoyl-CoA  (cytosol)
   Genes: (peg.3287) or (peg.3724) or (peg.452)

668. Dipeptide transport via ABC system (gly-asp), EC 3.6.3.23
   H2O [cytosol] + ATP [cytosol] + gly-asp-L [extracellular] => ADP [cytosol] + Phosphate [cytosol] + H+ [cytosol] + gly-asp-L [cytosol]
   Genes: (peg.1059) or (peg.1137 and peg.1138 and peg.1139 and peg.1141) or (peg.1144 and peg.1145 and peg.1146 and peg.1147 and peg.1148) or (peg.1295 and peg.1296 and peg.1297 and peg.1298) or (peg.1302)

669. cysteate transport via ABC system
   H2O [cytosol] + ATP [cytosol] + L-Cysteate [extracellular] => ADP [cytosol] + Phosphate [cytosol] + H+ [cytosol] + L-Cysteate [cytosol]
   Genes: peg.882 and peg.883 and peg.884

670. Mercury (Hg+2) ABC transporter
   H2O [cytosol] + ATP [cytosol] + Hg2+ [cytosol] => ADP [cytosol] + Phosphate [cytosol] + H+ [cytosol] + Hg2+ [extracellular]
   Genes: (peg.1387) or (peg.3355)

671. Ferrichrome ABC transport
   H2O [cytosol] + ATP [cytosol] + Ferrichrome [extracellular] => ADP [cytosol] + Phosphate [cytosol] + H+ [cytosol] + Ferrichrome [cytosol]
   Genes: (peg.1033) or (peg.3336 and peg.3337 and peg.3338 and peg.3339) or (peg.381 and peg.382 and peg.383 and peg.384) or (peg.749 and peg.750 and peg.751 and peg.752)

672. butanesulfonate transport via ABC system
   H2O [cytosol] + ATP [cytosol] + butanesulfonate [extracellular] => ADP [cytosol] + Phosphate [cytosol] + H+ [cytosol] + butanesulfonate [cytosol]
   Genes: peg.882 and peg.883 and peg.884

673. ATP pyrophosphate-lyase (cyclizing), EC 4.6.1.1
   ATP => PPi + cAMP  (cytosol)
   Genes: peg.1159

674. sulfate transport in via proton symport, EC 2.A.53.-.-
   Sulfate [extracellular] + H+ [extracellular] <=> Sulfate [cytosol] + H+ [cytosol]
   Genes: (peg.1560) or (peg.158) or (peg.3472)

675. ATP:GTP 3'-pyrophosphotransferase, EC 2.7.6.5
   ATP + GTP <=> AMP + Guanosine 5'-triphosphate,3'-diphosphate  (cytosol)
   Genes: (peg.1161) or (peg.2763)

676. galactarate transport in via proton symport, EC 2.A.3.1.-
   H+ [extracellular] + D-Mucic acid [extracellular] <=> H+ [cytosol] + D-Mucic acid [cytosol]
   Genes: peg.249

677. hexanesulfonate transport via ABC system
   H2O [cytosol] + ATP [cytosol] + hexanesulfonate [extracellular] => ADP [cytosol] + Phosphate [cytosol] + H+ [cytosol] + hexanesulfonate [cytosol]
   Genes: peg.882 and peg.883 and peg.884

678. galacturonate transport in via proton symport, EC 2.A.1.14.-
   H+ [extracellular] + D-Galacturonate [extracellular] <=> H+ [cytosol] + D-Galacturonate [cytosol]
   Genes: peg.1237

679. Undecaprenyl-diphospho-N-acetylmuramoyl-(N-acetylglucosamine)-, EC 6.3.1.2
   ATP + NH3 + Undecaprenyl-diphospho-N-acetylmuramoyl-(N-acetylglucosamine)-L-alanyl-D-glutamyl-L-lysyl-D-alanyl-D-alanine => ADP + Phosphate + H+ + Undecaprenyl-diphospho-N-acetylmuramoyl-(N-acetylglucosamine)-L-alanyl-D-glutaminyl-L-lysyl-D-alanyl-D-alanine  (cytosol)
   Genes: peg.1750

680. Dipeptide transport via ABC system (ala-gly), EC 3.6.3.23, 3.A.1.5.-
   H2O [cytosol] + ATP [cytosol] + L-alanylglycine [extracellular] => ADP [cytosol] + Phosphate [cytosol] + H+ [cytosol] + L-alanylglycine [cytosol]
   Genes: (peg.1059) or (peg.1137 and peg.1138 and peg.1139 and peg.1141) or (peg.1144 and peg.1145 and peg.1146 and peg.1147 and peg.1148) or (peg.1295 and peg.1296 and peg.1297 and peg.1298) or (peg.1302)

681. MOPS transport via ABC system
   H2O [cytosol] + ATP [cytosol] + MOPS [extracellular] => ADP [cytosol] + Phosphate [cytosol] + H+ [cytosol] + MOPS [cytosol]
   Genes: peg.882 and peg.883 and peg.884

682. (S)-Hydroxydecanoyl-CoA hydro-lyase, EC 4.2.1.17
   (S)-Hydroxydecanoyl-CoA <=> H2O + (2E)-Decenoyl-CoA  (cytosol)
   Genes: (peg.1719) or (peg.2857)

683. acyl-CoA dehydrogenase (decanoyl-CoA), EC 1.3.99.3
   NADH + H+ + (2E)-Decenoyl-CoA => NAD + Decanoyl-CoA  (cytosol)
   Genes: (peg.3287) or (peg.3724) or (peg.452)

684. O-Phospho-4-hydroxy-L-threonine phospho-lyase (adding water), EC 4.2.3.1
   H2O + 4-(Phosphonooxy)-threonine => Phosphate + H+ + 4-Hydroxy-L-threonine  (cytosol)
   Genes: peg.3231

685. inositol transport in via proton symport
   H+ [extracellular] + L-Inositol [extracellular] <=> H+ [cytosol] + L-Inositol [cytosol]
   Genes: (peg.3976) or (peg.3986) or (peg.623)

686. 4-Guanidinobutanamide amidohydrolase, EC 3.5.1.4
   H2O + 4-Guanidinobutanamide => NH3 + 4-Guanidinobutanoate  (cytosol)
   Genes: peg.1359

687. Cob(1)alamin transport via ABC system, EC 3.6.3.33
   H2O [cytosol] + ATP [cytosol] + Cbl [extracellular] => ADP [cytosol] + Phosphate [cytosol] + H+ [cytosol] + Cbl [cytosol]
   Genes: peg.3322 and peg.3323 and peg.3324

688. deoxyinosine transport in via proton symport
   H+ [extracellular] + Deoxyinosine [extracellular] <=> H+ [cytosol] + Deoxyinosine [cytosol]
   Genes: (peg.3224 and peg.3907) or (peg.3907 and peg.3946)

689. Thiamine transport in via proton symport
   H+ [extracellular] + Thiamin [extracellular] => H+ [cytosol] + Thiamin [cytosol]
   Genes: peg.3654

690. 2-phenylacetamide amidohydrolase, EC 3.5.1.4
   H2O + H+ + 2-Phenylacetamide <=> NH3 + PACT  (cytosol)
   Genes: peg.1359

691. cytochrome oxidase bo3 (ubiquinol-8: 2.5 protons)
   0.5 O2 [cytosol] + 2.5 H+ [cytosol] + Ubiquinol-8 [cytosol] => H2O [cytosol] + 2.5 H+ [extracellular] + Ubiquinone-8 [cytosol]
   Genes: (peg.2848) or (peg.3074) or (peg.3878 and peg.3879 and peg.3880 and peg.3881)

692. L-tryptophan transport in via proton symport, EC 2.A.3.1.-
   L-Tryptophan [extracellular] + H+ [extracellular] <=> L-Tryptophan [cytosol] + H+ [cytosol]
   Genes: peg.1001

693. Carnitine-ABC transport
   H2O [cytosol] + ATP [cytosol] + Carnitine [extracellular] => ADP [cytosol] + Phosphate [cytosol] + H+ [cytosol] + Carnitine [cytosol]
   Genes: peg.3386 and peg.3387 and peg.3388 and peg.3389

694. D-O-Phosphoserine phosphohydrolase, EC 3.1.3.3
   H2O + D-O-Phosphoserine => Phosphate + H+ + D-Serine  (cytosol)
   Genes: peg.474

695. Dipeptide transport via ABC system (gly-met), EC 3.6.3.23, 3.A.1.5.-
   H2O [cytosol] + ATP [cytosol] + Gly-Met [extracellular] => ADP [cytosol] + Phosphate [cytosol] + H+ [cytosol] + Gly-Met [cytosol]
   Genes: (peg.1059) or (peg.1137 and peg.1138 and peg.1139 and peg.1141) or (peg.1144 and peg.1145 and peg.1146 and peg.1147 and peg.1148) or (peg.1295 and peg.1296 and peg.1297 and peg.1298) or (peg.1302)

696. UDP-N-acetyl-D-glucosamine 4-epimerase, EC 5.1.3.7
   UDP-N-acetylglucosamine <=> UDP-N-acetyl-D-galactosamine  (cytosol)
   Genes: peg.3891

697. (S)-Hydroxyhexanoyl-CoA:NAD+ oxidoreductase, EC 1.1.1.35
   NAD + (S)-Hydroxyhexanoyl-CoA <=> NADH + H+ + 3-Oxohexanoyl-CoA  (cytosol)
   Genes: (peg.2420) or (peg.3289)

698. DADNt2
   H+ [extracellular] + Deoxyadenosine [extracellular] <=> H+ [cytosol] + Deoxyadenosine [cytosol]
   Genes: (peg.3224 and peg.3907) or (peg.3907 and peg.3946)

699. anteisopentadecanoyl-UDP-glucosyltransferase (monoglucosyl)
   UDP-glucose + 1,2-Dianteisopentadecanoyl-sn-glycerol <=> UDP + Monoglucosyl-1,2 dianteisopentadecanoylglycerol  (cytosol)
   Genes: peg.2198

700. anteisopentadecanoyl-UDP-glucosyltransferase (diglucosyl)
   UDP-glucose + Monoglucosyl-1,2 dianteisopentadecanoylglycerol <=> UDP + Diglucosyl-1,2 dianteisopentadecanoylglycerol  (cytosol)
   Genes: peg.2198

701. anteisopentadecanoyl-lipoteichoic acid synthesis (n=24), linked, unsubstituted, EC 2.7.8.12
   24 CDPglycerol + Diglucosyl-1,2 dianteisopentadecanoylglycerol <=> 24 CMP + Anteisopentadecanoyllipoteichoic acid (n=24), linked, unsubstituted  (cytosol)
   Genes: peg.3579

702. anteisopentadecanoyl-lipoteichoic acid synthesis (n=24), linked, glucose substituted, EC 2.4.1.52
   24 UDP-glucose + Anteisopentadecanoyllipoteichoic acid (n=24), linked, unsubstituted <=> 24 UDP + Anteisopentadecanoyllipoteichoic acid (n=24), linked, glucose substituted  (cytosol)
   Genes: peg.3580

703. anteisopentadecanoyl-lipoteichoic acid synthesis (n=24), linked, N-acetylglucosamine substituted, EC 2.7.8.-
   24 UDP-N-acetylglucosamine + Anteisopentadecanoyllipoteichoic acid (n=24), linked, unsubstituted <=> 24 UDP + Anteisopentadecanoyllipoteichoic acid (n=24), linked, N-acetyl-D-glucosamine  (cytosol)
   Genes: peg.3559

704. anteisopentadecanoyl-lipoteichoic acid synthesis (n=24), unlinked, D-alanine substituted
   24 ATP + H+ + 24 D-Alanine + Anteisopentadecanoyllipoteichoic acid (n=24), linked, unsubstituted => 24 PPi + 24 AMP + Anteisopentadecanoyllipoteichoic acid (n=24), linked, D-alanine substituted  (cytosol)
   Genes: peg.3858

705. Dipeptide transport via ABC system (ala-his), EC 3.6.3.23, 3.A.1.5.-
   H2O [cytosol] + ATP [cytosol] + Ala-His [extracellular] => ADP [cytosol] + Phosphate [cytosol] + H+ [cytosol] + Ala-His [cytosol]
   Genes: (peg.1059) or (peg.1137 and peg.1138 and peg.1139 and peg.1141) or (peg.1144 and peg.1145 and peg.1146 and peg.1147 and peg.1148) or (peg.1295 and peg.1296 and peg.1297 and peg.1298) or (peg.1302)

706. Cysteine uptake, EC 3.6.3.21
   H2O [cytosol] + ATP [cytosol] + L-Cysteine [extracellular] => ADP [cytosol] + Phosphate [cytosol] + H+ [cytosol] + L-Cysteine [cytosol]
   Genes: peg.3955

707. arginine/ornithine antiporter
   L-Arginine [extracellular] + Ornithine [cytosol] <=> L-Arginine [cytosol] + Ornithine [extracellular]
   Genes: peg.3340

708. L-Arginine,NADPH:oxygen oxidoreductase (nitric-oxide-forming), EC 1.14.13.39
   NADPH + O2 + L-Arginine => H2O + NADP + N-(omega)-Hydroxyarginine  (cytosol)
   Genes: peg.763

709. stearoyl-UDP-glucosyltransferase (monoglucosyl)
   UDP-glucose + 1,2-Diacyl-sn-glycerol dioctadecanoyl <=> UDP + Monoglucosyl-1,2 distearoylglycerol  (cytosol)
   Genes: peg.2198

710. stearoyl-UDP-glucosyltransferase (diglucosyl)
   UDP-glucose + Monoglucosyl-1,2 distearoylglycerol <=> UDP + Diglucosyl-1,2 distearoylglycerol  (cytosol)
   Genes: peg.2198

711. stearoyl-lipoteichoic acid synthesis (n=24), linked, unsubstituted, EC 2.7.8.12
   24 CDPglycerol + Diglucosyl-1,2 distearoylglycerol <=> 24 CMP + Stearoyllipoteichoic acid (n=24), linked, unsubstituted  (cytosol)
   Genes: peg.3579

712. stearoyl-lipoteichoic acid synthesis (n=24), unlinked, D-alanine substituted
   24 ATP + 24 D-Alanine + Stearoyllipoteichoic acid (n=24), linked, unsubstituted => 24 PPi + 24 AMP + Stearoyllipoteichoic acid (n=24), linked, D-alanine substituted  (cytosol)
   Genes: peg.3858

713. stearoyl-lipoteichoic acid synthesis (n=24), linked, glucose substituted, EC 2.4.1.52
   24 UDP-glucose + Stearoyllipoteichoic acid (n=24), linked, unsubstituted <=> 24 UDP + Stearoyllipoteichoic acid (n=24), linked, glucose substituted  (cytosol)
   Genes: peg.3580

714. stearoyl-lipoteichoic acid synthesis (n=24), linked, N-acetylglucosamine substituted, EC 2.7.8.-
   24 UDP-N-acetylglucosamine + Stearoyllipoteichoic acid (n=24), linked, unsubstituted <=> 24 UDP + Stearoyllipoteichoic acid (n=24), linked, N-acetyl-D-glucosamine  (cytosol)
   Genes: peg.3559

715. (S)-3-Hydroxyhexadecanoyl-CoA hydro-lyase, EC 4.2.1.17
   (S)-3-Hydroxyhexadecanoyl-CoA <=> H2O + (2E)-Hexadecenoyl-CoA  (cytosol)
   Genes: (peg.1719) or (peg.2857)

716. acyl-CoA dehydrogenase (hexadecanoyl-CoA), EC 1.3.99.3
   NADH + H+ + (2E)-Hexadecenoyl-CoA => NAD + Palmitoyl-CoA  (cytosol)
   Genes: (peg.3287) or (peg.3724) or (peg.452)

717. Gly-Leu ABC transporters, EC 3.A.1.5.-
   H2O [cytosol] + ATP [cytosol] + Gly-Leu [extracellular] => ADP [cytosol] + Phosphate [cytosol] + Gly-Leu [cytosol]
   Genes: (peg.1059) or (peg.1137 and peg.1138 and peg.1139 and peg.1141) or (peg.1144 and peg.1145 and peg.1146 and peg.1147 and peg.1148) or (peg.1295 and peg.1296 and peg.1297 and peg.1298) or (peg.1302)

718. salicylate,NADH:oxygen oxidoreductase, EC 1.14.13.1
   NADH + O2 + 2 H+ + 3-Methylsalicylate => H2O + NAD + CO2 + 3-Methylcatechol  (cytosol)
   Genes: peg.723

719. Acylamide aminohydrolase, EC 3.5.1.4
   H2O + Benzamide => NH3 + Benzoate  (cytosol)
   Genes: peg.1359

720. Butanoyl-CoA:oxygen 2-oxidoreductase, EC 1.3.3.6
   FAD + Butyryl-CoA <=> Crotonyl-CoA + FADH2  (cytosol)
   Genes: peg.1830

721. Lead (Pb+2) ABC transporter
   H2O [cytosol] + ATP [cytosol] + Pb [cytosol] => ADP [cytosol] + Phosphate [cytosol] + H+ [cytosol] + Pb [extracellular]
   Genes: (peg.1387) or (peg.3355)

722. ADNt2r
   H+ [extracellular] + Adenosine [extracellular] <=> H+ [cytosol] + Adenosine [cytosol]
   Genes: (peg.3224 and peg.3907) or (peg.3907 and peg.3946)

723. cobalt transport in/out via permease (no H+)
   Co2+ [extracellular] => Co2+ [cytosol]
   Genes: peg.2478 and peg.800

724. ARGt2
   L-Arginine [extracellular] + H+ [extracellular] => L-Arginine [cytosol] + H+ [cytosol]
   Genes: (peg.3782) or (peg.4039)

725. Heme-ABC transport
   H2O [cytosol] + ATP [cytosol] + Heme [extracellular] => ADP [cytosol] + Phosphate [cytosol] + Heme [cytosol] + H+ [cytosol]
   Genes: peg.1033

726. Heme O synthase, EC 2.5.1.-
   H2O + Heme + Farnesyldiphosphate <=> PPi + hemeO  (cytosol)
   Genes: (peg.1209) or (peg.1490)

727. 3-Hydroxyphenylacetate,NADH:oxygen oxidoreductase (3-hydroxylating), EC 1.14.13.3
   NADH + O2 + H+ + 3-Hydroxyphenylacetate => H2O + NAD + Homoprotocatechuate  (cytosol)
   Genes: peg.1865

728. ethanolamine transport in/out via proton symport, EC 2.A.3.5.-
   H+ [extracellular] + Aminoethanol [extracellular] => H+ [cytosol] + Aminoethanol [cytosol]
   Genes: peg.3950

729. Dipeptide transport via ABC system (ala-asp), EC 3.6.3.23, 3.A.1.5.-
   H2O [cytosol] + ATP [cytosol] + ala-L-asp-L [extracellular] => ADP [cytosol] + Phosphate [cytosol] + H+ [cytosol] + ala-L-asp-L [cytosol]
   Genes: (peg.1059) or (peg.1137 and peg.1138 and peg.1139 and peg.1141) or (peg.1144 and peg.1145 and peg.1146 and peg.1147 and peg.1148) or (peg.1295 and peg.1296 and peg.1297 and peg.1298) or (peg.1302)

730. Acetamide amidohydrolase, EC 3.5.1.4
   H2O + Acetamide => NH3 + Acetate  (cytosol)
   Genes: peg.1359

731. Lactose transport out via ABC system, EC 3.6.3.18
   H2O [cytosol] + ATP [cytosol] + LACT [extracellular] => ADP [cytosol] + Phosphate [cytosol] + H+ [cytosol] + LACT [cytosol]
   Genes: peg.697 and peg.698 and peg.699

732. dihydrolipoylprotein:NAD+ oxidoreductase, EC 1.8.1.4
   NAD + Dihydrolipolprotein <=> NADH + H+ + Lipoylprotein  (cytosol)
   Genes: (peg.2459 and peg.2460 and peg.3285) or (peg.3285)

733. FACOAL160(ISO), EC 6.2.1.3
   ATP + CoA + H+ + fa6 => PPi + AMP + fa6coa  (cytosol)
   Genes: (peg.1027) or (peg.1036) or (peg.1720) or (peg.1829) or (peg.2859) or (peg.417)

734. chromate transport out via proton antiport, EC 2.A.51.-.-
   H+ [extracellular] + chromate [cytosol] <=> H+ [cytosol] + chromate [extracellular]
   Genes: peg.3619 and peg.3620

735. 2-Amino-4-hydroxy-6-(erythro-1,2,3-trihydroxypropyl), EC 3.1.3.1
   3 H2O + 7,8-Dihydroneopterin 3'-triphosphate => 3 Phosphate + 3 H+ + Dihydroneopterin  (cytosol)
   Genes: (peg.574) or (peg.941)

736. maltohexaose transport via ABC system
   H2O [cytosol] + ATP [cytosol] + Maltohexaose [extracellular] => ADP [cytosol] + Phosphate [cytosol] + H+ [cytosol] + Maltohexaose [cytosol]
   Genes: (peg.3420 and peg.3421 and peg.3422) or (peg.3465 and peg.3466 and peg.3467)

737. D-alanine transport in via proton symport, EC 2.A.3.1.-
   H+ [extracellular] + D-Alanine [extracellular] <=> H+ [cytosol] + D-Alanine [cytosol]
   Genes: (peg.2712) or (peg.562)

738. anteisoheptadecanoyl-lipoteichoic acid synthesis (n=24), unlinked, D-alanine substituted
   24 ATP + 24 D-Alanine + Anteisoheptadecanoyllipoteichoic acid (n=24), linked, unsubstituted => 24 PPi + 24 AMP + Anteisoheptadecanoyllipoteichoic acid (n=24), linked, D-alanine substituted  (cytosol)
   Genes: peg.3858

739. D-AlanineD-Alanine ligase (ADP-forming), EC 6.3.2.4
   ATP + 2 D-Alanine => ADP + Phosphate + H+ + Ala-Ala  (cytosol)
   Genes: peg.456

740. UDP-N-acetylmuramoyl-L-alanyl-D-glutamyl-meso-2,6-, EC 6.3.2.15
   ATP + Ala-Ala + UDP-N-acetylmuramoyl-L-alanyl-D-gamma-glutamyl-meso-2-6-diaminopimelate => ADP + Phosphate + H+ + UDP-N-acetylmuramoyl-L-alanyl-D-glutamyl-6-carboxy-L-lysyl-D-alanyl- D-alanine  (cytosol)
   Genes: peg.457

741. Maltose-ABC transport, EC 3.6.3.18, 3.6.3.19, 3.A.1.1.-
   H2O [cytosol] + ATP [cytosol] + Maltose [extracellular] => ADP [cytosol] + Phosphate [cytosol] + H+ [cytosol] + Maltose [cytosol]
   Genes: (peg.3030 and peg.3031 and peg.3032) or (peg.3261) or (peg.3420 and peg.3421 and peg.3422) or (peg.3465 and peg.3466 and peg.3467) or (peg.3886) or (peg.697 and peg.698 and peg.699)

742. Gly-Phe ABC transporters, EC 3.A.1.5.-
   H2O [cytosol] + ATP [cytosol] + Gly-Phe [extracellular] => ADP [cytosol] + Phosphate [cytosol] + Gly-Phe [cytosol]
   Genes: (peg.1059) or (peg.1137 and peg.1138 and peg.1139 and peg.1141) or (peg.1144 and peg.1145 and peg.1146 and peg.1147 and peg.1148) or (peg.1295 and peg.1296 and peg.1297 and peg.1298) or (peg.1302)

743. ATP:2,3-dihydroxybenzoate adenylyltransferase, EC 6.3.2.-
   ATP + H+ + 2,3-Dihydroxybenzoate <=> PPi + (2,3-Dihydroxybenzoyl)adenylate  (cytosol)
   Genes: peg.3204

744. Thiamin-ABC transport, EC 7.6.2.p
   H2O [cytosol] + ATP [cytosol] + Thiamin [extracellular] => ADP [cytosol] + Phosphate [cytosol] + H+ [cytosol] + Thiamin [cytosol]
   Genes: peg.1323 and peg.1324 and peg.1326

745. 2',3'-Cyclic AMP 3'-nucleotidohydrolase, EC 3.1.4.16
   H2O + 2',3'-Cyclic AMP => 3'-AMP  (cytosol)
   Genes: peg.784

746. Choline-ABC transport
   H2O [cytosol] + ATP [cytosol] + Choline [extracellular] => ADP [cytosol] + Phosphate [cytosol] + H+ [cytosol] + Choline [cytosol]
   Genes: (peg.3376 and peg.3377 and peg.3378 and peg.3379) or (peg.3386 and peg.3387 and peg.3388 and peg.3389)

747. (S)-3-Hydroxydodecanoyl-CoA hydro-lyase, EC 4.2.1.17
   (S)-3-Hydroxydodecanoyl-CoA <=> H2O + (2E)-Dodecenoyl-CoA  (cytosol)
   Genes: (peg.1719) or (peg.2857)

748. acyl-CoA dehydrogenase (dodecanoyl-CoA), EC 1.3.99.3
   NADH + H+ + (2E)-Dodecenoyl-CoA => NAD + Lauroyl-CoA  (cytosol)
   Genes: (peg.3287) or (peg.3724) or (peg.452)

749. Cobalamin uptake in via ABC transport, EC 3.6.3.33
   H2O [cytosol] + ATP [cytosol] + Vitamin B12r [extracellular] => ADP [cytosol] + Phosphate [cytosol] + H+ [cytosol] + Vitamin B12r [cytosol]
   Genes: peg.3322 and peg.3323 and peg.3324

750. (S)-Hydroxyoctanoyl-CoA hydro-lyase, EC 4.2.1.17
   (S)-Hydroxyoctanoyl-CoA <=> H2O + (2E)-Octenoyl-CoA  (cytosol)
   Genes: (peg.1719) or (peg.2857)

751. acyl-CoA dehydrogenase (octanoyl-CoA), EC 1.3.99.3
   NADH + H+ + (2E)-Octenoyl-CoA => NAD + Octanoyl-CoA  (cytosol)
   Genes: (peg.3287) or (peg.3724) or (peg.452)

752. (S)-Dihydroorotate:oxygen oxidoreductase, EC 1.3.3.1
   O2 + S-Dihydroorotate => H2O2 + Orotate  (cytosol)
   Genes: peg.1555 and peg.1556

753. (S)-3-Hydroxytetradecanoyl-CoA:NAD+ oxidoreductase, EC 1.1.1.35
   NAD + (S)-3-Hydroxytetradecanoyl-CoA <=> NADH + H+ + 3-Oxotetradecanoyl-CoA  (cytosol)
   Genes: (peg.2420) or (peg.3289)

754. Dipeptide transport via ABC system (ala-thr), EC 3.A.1.5.-
   H2O [cytosol] + ATP [cytosol] + ala-L-Thr-L [extracellular] => ADP [cytosol] + Phosphate [cytosol] + H+ [cytosol] + ala-L-Thr-L [cytosol]
   Genes: (peg.1059) or (peg.1137 and peg.1138 and peg.1139 and peg.1141) or (peg.1144 and peg.1145 and peg.1146 and peg.1147 and peg.1148) or (peg.1295 and peg.1296 and peg.1297 and peg.1298) or (peg.1302)

755. D-Methionine-ABC transport, EC 7.4.2.j
   H2O [cytosol] + ATP [cytosol] + D-Methionine [extracellular] => ADP [cytosol] + Phosphate [cytosol] + H+ [cytosol] + D-Methionine [cytosol]
   Genes: (peg.3045) or (peg.3278 and peg.3279 and peg.3280) or (peg.911)

756. Dipeptide transport via ABC system (gly-pro-L), EC 3.A.1.5.-
   H2O [cytosol] + ATP [cytosol] + gly-pro-L [extracellular] => ADP [cytosol] + Phosphate [cytosol] + H+ [cytosol] + gly-pro-L [cytosol]
   Genes: (peg.1059) or (peg.1137 and peg.1138 and peg.1139 and peg.1141) or (peg.1144 and peg.1145 and peg.1146 and peg.1147 and peg.1148) or (peg.1295 and peg.1296 and peg.1297 and peg.1298) or (peg.1302)

757. aminopeptidase
   H2O + gly-pro-L => Glycine + H+ + L-Proline  (cytosol)
   Genes: (peg.138) or (peg.2450) or (peg.3211) or (peg.769)

758. Nicotinate D-ribonucleotide phosphohydrolase, EC 3.1.3.5
   H2O + Nicotinate ribonucleotide => Phosphate + H+ + Nicotinate D-ribonucleoside  (cytosol)
   Genes: (peg.3243) or (peg.784)

759. anteisoheptadecanoyl-UDP-glucosyltransferase (monoglucosyl)
   UDP-glucose + 1,2-Dianteisoheptadecanoyl-sn-glycerol <=> UDP + Monoglucosyl-1,2 dianteisoheptadecanoylglycerol  (cytosol)
   Genes: peg.2198

760. anteisoheptadecanoyl-UDP-glucosyltransferase (diglucosyl)
   UDP-glucose + Monoglucosyl-1,2 dianteisoheptadecanoylglycerol <=> UDP + Diglucosyl-1,2 dianteisoheptadecanoylglycerol  (cytosol)
   Genes: peg.2198

761. anteisoheptadecanoyl-lipoteichoic acid synthesis (n=24), linked, unsubstituted, EC 2.7.8.12
   24 CDPglycerol + Diglucosyl-1,2 dianteisoheptadecanoylglycerol <=> 24 CMP + Anteisoheptadecanoyllipoteichoic acid (n=24), linked, unsubstituted  (cytosol)
   Genes: peg.3579

762. anteisoheptadecanoyl-lipoteichoic acid synthesis (n=24), linked, glucose substituted, EC 2.4.1.52
   24 UDP-glucose + Anteisoheptadecanoyllipoteichoic acid (n=24), linked, unsubstituted <=> 24 UDP + Anteisoheptadecanoyllipoteichoic acid (n=24), linked, glucose substituted  (cytosol)
   Genes: peg.3580

763. anteisoheptadecanoyl-lipoteichoic acid synthesis (n=24), linked, N-acetylglucosamine substituted, EC 2.7.8.-
   24 UDP-N-acetylglucosamine + Anteisoheptadecanoyllipoteichoic acid (n=24), linked, unsubstituted <=> 24 UDP + Anteisoheptadecanoyllipoteichoic acid (n=24), linked, N-acetyl-D-glucosamine  (cytosol)
   Genes: peg.3559

764. hydrogenase (ubiquinone-8: 2 protons), EC 1.18.99.1
   2 H+ [cytosol] + H2 [cytosol] + Ubiquinone-8 [cytosol] => 2 H+ [extracellular] + Ubiquinol-8 [cytosol]
   Genes: (peg.3074) or (peg.3881)

765. Nicotinamide ribonucleotide phosphohydrolase, EC 3.1.3.5
   H2O + Nicotinamide ribonucleotide => Phosphate + H+ + N-Ribosylnicotinamide  (cytosol)
   Genes: (peg.3243) or (peg.784)

766. L-O-Phosphoserine phosphohydrolase, EC 3.1.3.3
   H2O + phosphoserine => Phosphate + L-Serine + H+  (cytosol)
   Genes: peg.474

767. Pyrophosphate phosphohydrolase, EC 3.6.1.1
   H2O + PPi => 2 Phosphate + 2 H+  (cytosol)
   Genes: (peg.3503) or (peg.4061)

768. Maltodextrin glucosidase (dextrin)
   5 H2O + Dextrin => 6 D-Glucose  (cytosol)
   Genes: peg.285

769. PIt6, EC 2.A.20.-.-
   Phosphate [cytosol] + H+ [cytosol] => Phosphate [extracellular] + H+ [extracellular]
   Genes: peg.1286

770. D-xylose transport in via proton symport
   H+ [extracellular] + Xylose [extracellular] <=> H+ [cytosol] + Xylose [cytosol]
   Genes: (peg.1761) or (peg.3402)

771. Taurine-ABC transport, EC 3.6.3.36, 3.A.1.17.-
   H2O [cytosol] + ATP [cytosol] + Taurine [extracellular] => ADP [cytosol] + Phosphate [cytosol] + H+ [cytosol] + Taurine [cytosol]
   Genes: peg.882 and peg.883 and peg.884

772. O-Succinylbenzoyl-CoA 1,4-dihydroxy-2-naphthoate-lyase, EC 4.1.3.36
   Succinylbenzoyl-CoA => CoA + 1-4-Dihydroxy-2-naphthoate  (cytosol)
   Genes: peg.3083

773. salicylate,NADH:oxygen oxidoreductase, EC 1.14.13.1
   NADH + O2 + 2 H+ + m-Cresotic acid => H2O + NAD + CO2 + 4-Methylcatechol  (cytosol)
   Genes: peg.723

774. Dipeptide transport via ABC system (ala-gln), EC 3.6.3.23, 3.A.1.5.-
   H2O [cytosol] + ATP [cytosol] + Ala-Gln [extracellular] => ADP [cytosol] + Phosphate [cytosol] + H+ [cytosol] + Ala-Gln [cytosol]
   Genes: (peg.1059) or (peg.1137 and peg.1138 and peg.1139 and peg.1141) or (peg.1144 and peg.1145 and peg.1146 and peg.1147 and peg.1148) or (peg.1295 and peg.1296 and peg.1297 and peg.1298) or (peg.1302)

775. D-gluconate transport via proton symport
   H+ [extracellular] + GLCN [extracellular] <=> H+ [cytosol] + GLCN [cytosol]
   Genes: (peg.1956) or (peg.4013)

776. riboflavin transport in/out via proton symport
   H+ [extracellular] + Riboflavin [extracellular] <=> H+ [cytosol] + Riboflavin [cytosol]
   Genes: peg.2309

777. L-valine transport in via proton symport
   H+ [extracellular] + L-Valine [extracellular] <=> H+ [cytosol] + L-Valine [cytosol]
   Genes: (peg.2671 and peg.2672 and peg.2673) or (peg.2963)

778. AMID5, EC 3.5.1.4
   H2O + Acrylamide => NH3 + Acrylate  (cytosol)
   Genes: peg.1359

779. Deoxycytidine ion-coupled transport
   H+ [extracellular] + Deoxycytidine [extracellular] <=> H+ [cytosol] + Deoxycytidine [cytosol]
   Genes: (peg.3224 and peg.3907) or (peg.3907 and peg.3946)

780. ATP phosphohydrolase (protein-secreting), EC 3.6.1.3
   H2O + ATP => ADP + Phosphate + H+  (cytosol)
   Genes: none (spontaneous)

781. 2-Oxo-4-methyl-3-carboxypentanoate decarboxylation
   H+ + 2-isopropyl-3-oxosuccinate => CO2 + 4MOP  (cytosol)
   Genes: none (spontaneous)

782. H2Ot5
   H2O [cytosol] => H2O [extracellular]
   Genes: none (spontaneous)

783. CO2 transport via diffusion
   CO2 [extracellular] <=> CO2 [cytosol]
   Genes: none (spontaneous)

784. O2 transport via diffusion
   O2 [extracellular] <=> O2 [cytosol]
   Genes: none (spontaneous)

785. L-glutamate 5-semialdehyde dehydratase (spontaneous)
   L-Glutamate5-semialdehyde => H2O + H+ + 1-Pyrroline-5-carboxylate  (cytosol)
   Genes: none (spontaneous)

786. rxn05116
   H+ + 2-Amino-3-oxo-4-phosphonooxybutyrate => CO2 + 3-Amino-2-oxopropyl phosphate  (cytosol)
   Genes: none (spontaneous)

787. rxn03012, EC 3.5.99.-
   L-2-Amino-6-oxopimelate => H2O + H+ + tetrahydrodipicolinate  (cytosol)
   Genes: none (spontaneous)

788. carbamate hydro-lyase, EC 4.2.1.104
   2 H+ + Carbamate <=> CO2 + NH3  (cytosol)
   Genes: none (spontaneous)

789. L-2-amino-3-oxobutanoate decarboxylation (spontaneous)
   H+ + L-2-Amino-acetoacetate => CO2 + Aminoacetone  (cytosol)
   Genes: none (spontaneous)

790. rxn04457
   H+ + 5-Hydroxy-2-oxo-4-ureido-2,5-dihydro-1H-imidazole-5-carboxylate => CO2 + (R)-Allantoin  (cytosol)
   Genes: none (spontaneous)

791. rxn04456, EC 4.1.1.-
   H+ + 5-Hydroxy-2-oxo-4-ureido-2,5-dihydro-1H-imidazole-5-carboxylate => CO2 + Allantoin  (cytosol)
   Genes: none (spontaneous)

792. 2-Aminoadipate 6-semialdehyde, EC 1.4.1.18
   2-Aminoadipate 6-semialdehyde => H2O + H+ + delta1-Piperideine-6-L-carboxylate  (cytosol)
   Genes: none (spontaneous)

793. 6-Amino-2-oxohexanoate cyclation
   2-Oxo-6-aminocaproate => H2O + H+ + delta1-Piperideine-2-carboxylate  (cytosol)
   Genes: none (spontaneous)

794. Urea transport via facilitate diffusion
   Urea [extracellular] <=> Urea [cytosol]
   Genes: none (spontaneous)

795. chlorideion transport out via diffusion
   Cl- [extracellular] <=> Cl- [cytosol]
   Genes: UNIVERSAL

796. magnesium transport via ABC system, EC 3.6.3.2, 7.2.2.m
   H2O [cytosol] + ATP [cytosol] + Mg_Mg [extracellular] => ADP [cytosol] + Phosphate [cytosol] + H+ [cytosol] + Mg_Mg [cytosol]
   Genes: UNIVERSAL

797. Fe3+-ABC transport, EC 3.6.3.30, 7.2.2.e
   H2O [cytosol] + ATP [cytosol] + fe3 [extracellular] => ADP [cytosol] + Phosphate [cytosol] + H+ [cytosol] + fe3 [cytosol]
   Genes: UNIVERSAL

798. 4-phospho-D-erythronate:NAD+ 2-oxidoreductase, EC 1.1.1.290
   NAD + 4-Phosphoerythronate <=> NADH + H+ + 2-Oxo-3-hydroxy-4-phosphobutanoate  (cytosol)
   Genes: INITIALGAPFILLING

799. O-succinylbenzoate-CoA synthase, EC 4.2.1.-
   SHCHC => H2O + Succinylbenzoate  (cytosol)
   Genes: INITIALGAPFILLING

800. Coproporphyrinogen:oxygen oxidoreductase(decarboxylating), EC 1.3.3.3
   O2 + 2 H+ + CoproporphyrinogenIII <=> 2 H2O + 2 CO2 + ProtoporphyrinogenIX  (cytosol)
   Genes: peg.2553

801. pyrimidine phosphatase, EC 3.1.3.-
   H2O + 5-Amino-6--5-phosphoribitylaminouracil => Phosphate + H+ + 4--1-D-Ribitylamino-5-aminouracil  (cytosol)
   Genes: GAPFILLING

802. 5-(Methylthio)-2,3-dioxopentyl-phosphate phosphohydrolase, EC 3.1.3.77
   H2O + 2,3-diketo5-methylthio-1-phosphopentane <=> Phosphate + 2 H+ + 1,2-dihydroxy-3-keto-5-methylthiopentene  (cytosol)
   Genes: GAPFILLING

803. ZN2t4
   Zn2+ [cytosol] + H+ [extracellular] + K+ [extracellular] <=> Zn2+ [extracellular] + H+ [cytosol] + K+ [cytosol]
   Genes: peg.2667

804. Zinc-ABC transport, EC 3.A.1.15.-, 7.2.2.s
   H2O [cytosol] + ATP [cytosol] + Zn2+ [extracellular] => ADP [cytosol] + Phosphate [cytosol] + Zn2+ [cytosol] + H+ [cytosol]
   Genes: peg.286 and peg.287 and peg.288

805. D-ribose transport out via ABC system, EC 3.A.1.2.-
   H2O [cytosol] + ATP [cytosol] + D-Ribose [cytosol] => ADP [cytosol] + Phosphate [cytosol] + H+ [cytosol] + D-Ribose [extracellular]
   Genes: peg.3600 and peg.3601 and peg.3602 and peg.3603

806. D-Ribose ABC transport, EC 3.6.3.17
   H2O [cytosol] + ATP [cytosol] + D-Ribose [extracellular] => ADP [cytosol] + Phosphate [cytosol] + H+ [cytosol] + D-Ribose [cytosol]
   Genes: peg.3600 and peg.3601 and peg.3602 and peg.3603

807. Copper transport via ABC system
   H2O [cytosol] + ATP [cytosol] + Cu2+ [extracellular] => ADP [cytosol] + Phosphate [cytosol] + Cu2+ [cytosol] + H+ [cytosol]
   Genes: (peg.1387) or (peg.3355 and peg.3356)

808. Copper export via ATPase, EC 3.6.3.-, 3.6.3.4, 3.A.3.-.-
   H2O [cytosol] + ATP [cytosol] + Cu2+ [cytosol] => ADP [cytosol] + Phosphate [cytosol] + Cu2+ [extracellular] + H+ [cytosol]
   Genes: (peg.1387) or (peg.3355 and peg.3356)